AGORA2 Escherichia coli BL21DE3: Drug metabolism
Organism: Escherichia coli BL21DE3
184 reactions and 3 genes.

- 1-hydroxy S-ibuprofen-glucuronide + H2O -> 1-hydroxy S-ibuprofen + D-glucuronate + H+ in the cytosol. 1-hydroxy S-ibuprofen beta-glucuronidase, encoded by 469008.4.2088_56.peg.
- 1-OH-midazolam-glucuronide + H2O -> 1-OH-midazolam + D-glucuronate in the cytosol. 1-OH-midazolam-glucuronide beta-glucuronidase, encoded by 469008.4.2088_56.peg.
- 2-hydroxy-atorvastatin-acyl-glucuronide + H2O -> 2-hydroxy-atorvastatin-acid / ortho-hydroxy-atorvastatin acid + D-glucuronate + H+ in the cytosol. 2-hydroxy-atorvastatin-acyl-glucuronide beta-glucuronidase, encoded by 469008.4.2088_56.peg.
- 2-hydroxy-atorvastatin-lactone-glucuronide + H2O -> 2-hydroxy-atorvastatin-lactone / ortho-hydroxy-atorvastatin lactone + D-glucuronate in the cytosol. 2-hydroxy-atorvastatin-lactone-glucuronide beta-glucuronidase, encoded by 469008.4.2088_56.peg.
- 2-hydroxy S-ibuprofen-glucuronide + H2O -> 2-hydroxy-S-ibuprofen + D-glucuronate + H+ in the cytosol. 2-hydroxy-S-ibuprofen beta-glucuronidase, encoded by 469008.4.2088_56.peg.
- 2-Hydroxy Carbamazepine Glucuronide + H2O -> 2-Hydroxycarbamazepine + D-glucuronate in the cytosol. 2-Hydroxy Carbamazepine Glucuronide beta-glucuronidase, encoded by 469008.4.2088_56.peg.
- 2-Hydroxymetronidazole Glucuronide + H2O -> 2-Hydroxymetronidazole + D-glucuronate in the cytosol. 2-Hydroxymetronidazole Glucuronide beta-glucuronidase, encoded by 469008.4.2088_56.peg.
- 3-hydroxy S-ibuprofen-glucuronide + H2O -> 3-hydroxy S-ibuprofen + D-glucuronate + H+ in the cytosol. 3-hydroxy S-ibuprofen beta-glucuronidase, encoded by 469008.4.2088_56.peg.
- 3-Hydroxy Carbamazepine Glucuronide + H2O -> 3-Hydroxycarbamazepine + D-glucuronate in the cytosol. 3-Hydroxy Carbamazepine Glucuronide beta-glucuronidase, encoded by 469008.4.2088_56.peg.
- 3-Hydroxydesloratadine Glucuronide + H2O -> 3-Hydroxydesloratadine + D-glucuronate in the cytosol. 3-Hydroxydesloratadine Glucuronide beta-glucuronidase, encoded by 469008.4.2088_56.peg.
- 3-Hydroxy N-Desethylamiodarone Glucuronide (3-Hydroxy_MDEA_Glc) (M15) + H2O -> 3-Hydroxy N-Desethylamiodarone (3-Hydroxy_MDEA) (M8) + D-glucuronate in the cytosol. 3-Hydroxy N-Desethylamiodarone Glucuronide (3-Hydroxy_MDEA_Glc) (M15) beta-glucuronidase, encoded by 469008.4.2088_56.peg.
- 3-Hydroxymorphinan O-Glucuronide + H2O -> 3-Hydroxymorphinan + D-glucuronate in the cytosol. 3-Hydroxymorphinan O-Glucuronide beta-glucuronidase, encoded by 469008.4.2088_56.peg.
- 4-Dehydroxytempol 1-O-Glucuronide + H2O -> 4-Dehydroxytempol + D-glucuronate + H+ in the cytosol. 4-Dehydroxytempol 1-O-Glucuronide beta-glucuronidase, encoded by 469008.4.2088_56.peg.
- 4-OH-midazolam-glucuronide + H2O -> 4-OH-midazolam + D-glucuronate in the cytosol. 4-OH-midazolam-glucuronide beta-glucuronidase, encoded by 469008.4.2088_56.peg.
- 4-Hydroxydiclofenac Glucuronide + H2O -> 4-Hydroxydiclofenac + D-glucuronate + H+ in the cytosol. 4-Hydroxydiclofenac Glucuronide beta-glucuronidase, encoded by 469008.4.2088_56.peg.
- 4-Hydroxybenzyl Ketoprofen Glucuronide + H2O -> 4-Hydroxybenzyl Ketoprofen + D-glucuronate + H+ in the cytosol. 4-Hydroxybenzyl Ketoprofen Glucuronide beta-glucuronidase, encoded by 469008.4.2088_56.peg.
- 4-Hydroxy Levamisole Glucuronide + H2O -> 4-Hydroxy Levamisole (M1) + D-glucuronate in the cytosol. 4-Hydroxy Levamisole Glucuronide beta-glucuronidase, encoded by 469008.4.2088_56.peg.
- 4-Hydroxymethamphetamine Glucuronide + H2O -> 4-Hydroxymethamphetamine + D-glucuronate + H+ in the cytosol. 4-Hydroxymethamphetamine Glucuronide beta-glucuronidase, encoded by 469008.4.2088_56.peg.
- 4-Hydroxypropranolol Glucuronide + H2O -> 4-Hydroxypropanolol + D-glucuronate in the cytosol. 4-Hydroxypropranolol Glucuronide beta-glucuronidase, encoded by 469008.4.2088_56.peg.
- 4-Hydroxy Triazolam Glucuronide + H2O -> 4-Hydroxytriazolam + D-glucuronate in the cytosol. 4-Hydroxy Triazolam Glucuronide beta-glucuronidase, encoded by 469008.4.2088_56.peg.
- 4-Hydroxyvoriconazole Glucuronide + H2O -> 4-Hydroxyvoriconazole + D-glucuronate + H+ in the cytosol. 4-Hydroxyvoriconazole Glucuronide beta-glucuronidase, encoded by 469008.4.2088_56.peg.
- 5-hydroxy-fluvastatin-glucuronide + H2O -> 5-hydroxy-fluvastatin + D-glucuronate in the cytosol. 5-hydroxy-fluvastatin-glucuronide beta-glucuronidase, encoded by 469008.4.2088_56.peg.
- 5-Hydroxy-Sulfapyridine-O-Glucuronide + H2O -> 5-Hydroxy-Sulfapyridine + D-glucuronate + H+ in the cytosol. 5-Hydroxy-Sulfapyridine-O-Glucuronide beta-glucuronidase, encoded by 469008.4.2088_56.peg.
- 6-beta-OH-gliclazide-glucuronide + H2O -> 6-beta-OH-gliclazide + D-glucuronate in the cytosol. 6-beta-OH-gliclazide-glucuronide beta-glucuronidase, encoded by 469008.4.2088_56.peg.
- 6-hydroxy-fluvastatin-glucuronide + H2O -> 6-hydroxy-fluvastatin + D-glucuronate in the cytosol. 6-hydroxy-fluvastatin-glucuronide beta-glucuronidase, encoded by 469008.4.2088_56.peg.
- 7-beta-OH-gliclazide-glucuronide + H2O -> 7-beta-OH-gliclazide + D-glucuronate in the cytosol. 7-beta-OH-gliclazide beta-glucuronidase, encoded by 469008.4.2088_56.peg.
- 7-hydroxy-Efavirenz Glucuronide + H2O -> 7-hydroxy-Efavirenz + D-glucuronate + H+ in the cytosol. 7-hydroxy-Efavirenz Glucuronide beta-glucuronidase, encoded by 469008.4.2088_56.peg.
- 8,14-Dihydroxyefavirenz Glucuronide + H2O -> 8,14-Dihydroxyefavirenz + D-glucuronate + H+ in the cytosol. 8 14-Dihydroxyefavirenz Glucuronide beta-glucuronidase, encoded by 469008.4.2088_56.peg.
- 8-hydroxy-Efavirenz Glucuronide + H2O -> 8-hydroxy-Efavirenz + D-glucuronate + H+ in the cytosol. 8-hydroxy-Efavirenz Glucuronide beta-glucuronidase, encoded by 469008.4.2088_56.peg.
- 5-Aminosalicylic Acid (Mesalamine) + Acetyl-CoA -> N-Acetyl-5-Aminosalicylic Acid + CoA in the cytosol. 5-aminosalicylic acid acetylation, encoded by 469008.4.2241_48.peg.
- Acetaminophen glucuronide + H2O -> acetaminophen/ paracetamol + D-glucuronate in the cytosol. Acetaminophen glucuronide beta-glucuronidase, encoded by 469008.4.2088_56.peg.
- Acetaminophen Glucuronide + H2O -> acetaminophen/ paracetamol + D-glucuronate in the cytosol. Acetaminophen Glucuronide beta-glucuronidase, encoded by 469008.4.2088_56.peg.
- Acetyl 4-Aminobenzoylglycine Glucuronide + H2O -> Acetyl 4-Aminobenzoylglycine + D-glucuronate in the cytosol. Acetyl 4-Aminobenzoylglycine Glucuronide beta-glucuronidase, encoded by 469008.4.2088_56.peg.
- O2 [periplasm] + R788 (Fostamatinib) [periplasm] -> CO2 [periplasm] + H+ [cytosol] + phosphate [cytosol] + R406 [periplasm]. Glycerone Phosphate Phosphohydrolase (Fostamatinib), periplasmatic, no gene assigned.
- 4-Hydroxyalprazolam Glucuronide + H2O -> 4-Hydroxyalprazolam + D-glucuronate in the cytosol. 4-Hydroxyalprazolam Glucuronide beta-glucuronidase, encoded by 469008.4.2088_56.peg.
- Alpha-Hydroxyalprazolam Glucuronide + H2O -> Alpha-Hydroxyalprazolam + D-glucuronate in the cytosol. Alpha-Hydroxyalprazolam Glucuronide beta-glucuronidase, encoded by 469008.4.2088_56.peg.
- Desmethylalfentanil Glucuronide (AM14 Glucuronide) + H2O -> Desmethylalfentanil (AM14) + D-glucuronate + H+ in the cytosol. Desmethylalfentanil Glucuronide (AM14 Glucuronide) beta-glucuronidase, encoded by 469008.4.2088_56.peg.
- AM1c-glucuronide (cyclosporine) + H2O -> AM1c (cyclosporine) + D-glucuronate in the cytosol. AM1c-glucuronide (cyclosporine) beta-glucuronidase, encoded by 469008.4.2088_56.peg.
- N-(4-Hydroxyphenyl)Propanamide Glucuronide (AM5 Glucuronide) + H2O -> N-(4-Hydroxyphenyl)Propanamide (AM5) + D-glucuronate + H+ in the cytosol. N-(4-Hydroxyphenyl)Propanamide Glucuronide (AM5 Glucuronide) beta-glucuronidase, encoded by 469008.4.2088_56.peg.
- Desmethylnoralfentanil Glucuronide (AM6 Glucuronide) + H2O -> Desmethylnoralfentanil (AM6) + D-glucuronate + H+ in the cytosol. Desmethylnoralfentanil Glucuronide (AM6 Glucuronide) beta-glucuronidase, encoded by 469008.4.2088_56.peg.
- Carboxylamiodarone Glucuronide (M19) + H2O -> Carboxylamiodarone (M12) + D-glucuronate + H+ in the cytosol. Carboxylamiodarone Glucuronide (M19) beta-glucuronidase, encoded by 469008.4.2088_56.peg.
- Amiodarone Glucuronide (M16) + H2O -> Amiodarone + D-glucuronate + H+ in the cytosol. Amiodarone Glucuronide (M16) beta-glucuronidase, encoded by 469008.4.2088_56.peg.
- Amantadine M6 Glucuronide + H2O -> Oxidation Product Of M3 M6 + D-glucuronate in the cytosol. Amantadine M6 Glucuronide beta-glucuronidase, encoded by 469008.4.2088_56.peg.
- 4-Aminobenzoylglycine Glucuronide + H2O -> 4-Aminobenzoylglycine + D-glucuronate in the cytosol. 4-Aminobenzoylglycine Glucuronide beta-glucuronidase, encoded by 469008.4.2088_56.peg.
- atorvastatin-acyl-glucuronide / G2 -> atorvastatin-lactone + D-glucuronate in the cytosol. atorvastatin-acyl-glucuronide / G2 beta-glucuronidase, encoded by 469008.4.2088_56.peg.
- atorvastatin-ether-glucuronide -G1 + 2 H2O -> atorvastatin-acid + 2 D-glucuronate in the cytosol. atorvastatin-ether-glucuronide -G1 beta-glucuronidase, encoded by 469008.4.2088_56.peg.
- atorvastatin-lactone-ether-glucuronide / G3 + H2O -> atorvastatin-lactone + D-glucuronate in the cytosol. atorvastatin-lactone-ether-glucuronide / G3 beta-glucuronidase, encoded by 469008.4.2088_56.peg.
- Bis-(P-Hydroxy-Phenyl)-Pyridyl-2-Methane Glucuronide + H2O -> (Bis-(P-Hydroxyphenyl)-Pyridyl-2-Methane + D-glucuronate + H+ in the cytosol. Bis-(P-Hydroxy-Phenyl)-Pyridyl-2-Methane Glucuronide beta-glucuronidase, encoded by 469008.4.2088_56.peg.
- BILR M10 + H2O -> BILR 355 + D-glucuronate + H+ in the cytosol. BILR M10 beta-glucuronidase, encoded by 469008.4.2088_56.peg.
- BILR M12 + H2O -> BILR M7 + D-glucuronate + H+ in the cytosol. BILR M12 beta-glucuronidase, encoded by 469008.4.2088_56.peg.
- BILR M15 + H2O -> BILR M14 + D-glucuronate + H+ in the cytosol. BILR M15 beta-glucuronidase, encoded by 469008.4.2088_56.peg.
- BILR M16 + H2O -> BILR 355 + D-glucuronate + H+ in the cytosol. BILR M16 beta-glucuronidase, encoded by 469008.4.2088_56.peg.
- Bosentan Glucuronide + H2O -> Bosentan + D-glucuronate + H+ in the cytosol. Bosentan Glucuronide beta-glucuronidase, encoded by 469008.4.2088_56.peg.
- Benzoic Acid Glucuronide + H2O -> benzoate + D-glucuronate + H+ in the cytosol. Benzoic Acid Glucuronide beta-glucuronidase, encoded by 469008.4.2088_56.peg.
- Chloramphenicol [periplasm] + H+ [cytosol] + NADPH [cytosol] <-> H2O [cytosol] + NADP+ [cytosol] + Nitrosochloramphenicol [periplasm]. Chloramphenicol Microbiota nitroreduction, periplasmatic, no gene assigned.
- S-carboxy ibuprofen glucuronide + H2O -> S-carboxy ibuprofen + D-glucuronate + H+ in the cytosol. S-carboxy ibuprofen beta-glucuronidase, encoded by 469008.4.2088_56.peg.
- Carbamazepine Glucuronide + H2O -> Carbamazepine + D-glucuronate in the cytosol. Carbamazepine Glucuronide beta-glucuronidase, encoded by 469008.4.2088_56.peg.
- 4 H+ [cytosol] + 0.5 O2 [cytosol] + Ubiquinol-8 [cytosol] -> H2O [cytosol] + 4 H+ [periplasm] + Ubiquinone-8 [cytosol]. Cytochrome Cbb3 oxidase (Ubiquinol), periplasmatic, no gene assigned.
- CD6168 Glucuronide + H2O -> CD6168 + D-glucuronate + 2 H+ in the cytosol. CD6168 Glucuronide beta-glucuronidase, encoded by 469008.4.2088_56.peg.
- Chloramphenicol 3-Glucuronide + H2O -> Chloramphenicol + D-glucuronate in the cytosol. Chloramphenicol 3-Glucuronide beta-glucuronidase, encoded by 469008.4.2088_56.peg.
- Carboxycelecoxib Glucuronide + H2O -> Carboxycelecoxib + D-glucuronate + H+ in the cytosol. Carboxycelecoxib Glucuronide beta-glucuronidase, encoded by 469008.4.2088_56.peg.
- Celecoxib Glucuronide + H2O -> Celecoxib + D-glucuronate in the cytosol. Celecoxib Glucuronide beta-glucuronidase, encoded by 469008.4.2088_56.peg.
- Clopidogrel Acyl-Beta-D-Glucuronide + H2O -> Clopidogrel Carboxylic Acid + D-glucuronate in the cytosol. Clopidogrel Acyl-Beta-D-Glucuronide beta-glucuronidase, encoded by 469008.4.2088_56.peg.
- cerivastatin-M1-glucuronide + H2O -> cerivastatin-M1 + D-glucuronate in the cytosol. cerivastatin-M1-glucuronide beta-glucuronidase, encoded by 469008.4.2088_56.peg.
- cerivastatin-M23-glucuronide + H2O -> cerivastatin-M23 + D-glucuronate in the cytosol. cerivastatin-M23-glucuronide beta-glucuronidase, encoded by 469008.4.2088_56.peg.
- Clonazepam [periplasm] + 3 H+ [cytosol] + 3 NADPH [cytosol] <-> 7-Aminoclonazepam [periplasm] + 2 H2O [cytosol] + 3 NADP+ [cytosol]. Clonazepam Microbiota nitroreduction, periplasmatic, no gene assigned.
- Deaminated Amiodarone Glucuronide (M14) + H2O -> Deaminated Amiodarone (M5) + D-glucuronate in the cytosol. Deaminated Amiodarone Glucuronide (M14) beta-glucuronidase, encoded by 469008.4.2088_56.peg.
- Diclofenac Acyl Glucuronide + H2O -> Diclofenac + D-glucuronate + H+ in the cytosol. Diclofenac Acyl Glucuronide beta-glucuronidase, encoded by 469008.4.2088_56.peg.
- Di-N-Desethylamiodarone Glucuronide Conjugate (DDEA_Glc) + H2O -> Di-N-Desethylamiodarone (DDEA) + D-glucuronate in the cytosol. Di-N-Desethylamiodarone Glucuronide Conjugate (DDEA_Glc) beta-glucuronidase, encoded by 469008.4.2088_56.peg.
- Desmethylastemozole Glucuronide + H2O -> Desmethylastemizole + D-glucuronate in the cytosol. Desmethylastemozole Glucuronide beta-glucuronidase, encoded by 469008.4.2088_56.peg.
- Digoxin 16-Glucuronide + H2O -> Digoxin + D-glucuronate + H+ in the cytosol. Digoxin 16-Glucuronide beta-glucuronidase, encoded by 469008.4.2088_56.peg.
- Deleobuvir Glucuronide + H2O -> Deleobuvir + D-glucuronate + 2 H+ in the cytosol. Deleobuvir Glucuronide beta-glucuronidase, encoded by 469008.4.2088_56.peg.
- Donepezil Metabolite M11 + H2O -> 6-O-Desmethyldonepezil + D-glucuronate in the cytosol. Donepezil Metabolite M11 beta-glucuronidase, encoded by 469008.4.2088_56.peg.
- Donepezil Metabolite M12 + H2O -> 5-O-Desmethyl Donepezil + D-glucuronate in the cytosol. Donepezil Metabolite M12 beta-glucuronidase, encoded by 469008.4.2088_56.peg.
- Donepezil Metabolite M13 + H2O -> Donepezil Metabolite M9 + D-glucuronate in the cytosol. Donepezil Metabolite M13 beta-glucuronidase, encoded by 469008.4.2088_56.peg.
- Donepezil Metabolite M14 + H2O -> Donepezil Metabolite M9 + D-glucuronate in the cytosol. Donepezil Metabolite M14 beta-glucuronidase, encoded by 469008.4.2088_56.peg.
- Etravarine Dihydroxylated Glucuronide + H2O -> Etravarine Dihydroxylated (M4, M5, M6) + D-glucuronate + H+ in the cytosol. Etravarine Dihydroxylated Glucuronide beta-glucuronidase, encoded by 469008.4.2088_56.peg.
- Dihydroxyvoriconazole Glucuronide + H2O -> Dihydroxyvoriconazole + D-glucuronate + H+ in the cytosol. Dihydroxyvoriconazole Glucuronide beta-glucuronidase, encoded by 469008.4.2088_56.peg.
- Dextrorphan O-Glucuronide + H2O -> Dextrorphan + D-glucuronate + H+ in the cytosol. Dextrorphan O-Glucuronide beta-glucuronidase, encoded by 469008.4.2088_56.peg.
- Efavirenz Glucuronide + H2O -> Efavirenz + D-glucuronate + H+ in the cytosol. Efavirenz Glucuronide beta-glucuronidase, encoded by 469008.4.2088_56.peg.
- Eltrombopag Glucuronide (M2) + H2O -> Eltrombopag + D-glucuronate + H+ in the cytosol. Eltrombopag Glucuronide (M2) beta-glucuronidase, encoded by 469008.4.2088_56.peg.
- Eltrombopag M4 (Glucuronide Conjugate) + H2O -> D-glucuronate + H+ + Sb_Y (Intermediate Of M4) in the cytosol. Eltrombopag M4 (Glucuronide Conjugate) beta-glucuronidase, encoded by 469008.4.2088_56.peg.
- 17beta-estradiol 3-glucosiduronic acid + H2O -> Estradiol c + D-glucuronate + H+ in the cytosol. Estradiol-17-glucuronide beta-glucuronidase, encoded by 469008.4.2088_56.peg.
- 16-Glucuronide-estriol + H2O -> Estriol c + D-glucuronate + H+ in the cytosol. Estriol-16-glucuronide beta-glucuronidase, encoded by 469008.4.2088_56.peg.
- estrone 3-glucosiduronic acid + H2O -> Estrone cytosol + D-glucuronate + H+ in the cytosol. Estrone-3-glucuronide beta-glucuronidase, encoded by 469008.4.2088_56.peg.
- Ezetimibe Glucuronide + H2O -> Ezetimibe + D-glucuronate in the cytosol. Ezetimibe Glucuronide beta-glucuronidase, encoded by 469008.4.2088_56.peg.
- 5-Fluorocytosine + H2O + H+ -> 5-Fluorouracil + Ammonium in the cytosol. Cytosine Deaminase (5-Fluorocytosine), encoded by 469008.4.3431.peg.
- 5-Fluorocytosine + H2O + H+ -> 5-Fluorouracil + Ammonium in the periplasm. Cytosine Deaminase (5-Fluorocytosine), periplasmatic, no gene assigned.
- fluvstatin-glucuronide + H2O -> fluvastatin + D-glucuronate in the cytosol. fluvstatin-glucuronide beta-glucuronidase, encoded by 469008.4.2088_56.peg.
- des-isopropyl-dihydro-fluvastatin-tetranor-glucuronide + H2O -> des-isopropyl-dihydro-fluvastatin-tetranor + D-glucuronate in the cytosol. des-isopropyl-dihydro-fluvastatin-tetranor-glucuronide beta-glucuronidase, encoded by 469008.4.2088_56.peg.
- Galantamine Glucuronide + H2O -> D-glucuronate + Galantamine in the cytosol. Galantamine Glucuronide beta-glucuronidase, encoded by 469008.4.2088_56.peg.
- Gemfibrozil 1-O-Beta-Glucuronide + H2O -> D-glucuronate + Gemfibrozil + H+ in the cytosol. Gemfibrozil 1-O-Beta-Glucuronide beta-glucuronidase, encoded by 469008.4.2088_56.peg.
- M3 Glucuronide + H2O -> D-glucuronate + Gemfibrozil M3 (Benzoic Acid Metabolite) + H+ in the cytosol. M3 Glucuronide beta-glucuronidase, encoded by 469008.4.2088_56.peg.
- M2 Glucuronide + H2O -> D-glucuronate + Gemfibrozil M2 (Benzyl Alcohol Metabolite) + H+ in the cytosol. M2 Glucuronide beta-glucuronidase, encoded by 469008.4.2088_56.peg.
- M1 Glucuronide + H2O -> D-glucuronate + Gemfibrozil M1 (4-Ring Hydroxylated Metabolite) + H+ in the cytosol. M1 Glucuronide beta-glucuronidase, encoded by 469008.4.2088_56.peg.
- glucuronide-thiomethyl-acetaminophen conjugate + H2O -> D-glucuronate + thiomethyl-conjugate-acetaminophen in the cytosol. glucuronide-thiomethyl-acetaminophen conjugate beta-glucuronidase, encoded by 469008.4.2088_56.peg.
- ATP [cytosol] + H2O [cytosol] + potassium [periplasm] -> ADP [cytosol] + H+ [periplasm] + potassium [cytosol] + phosphate [cytosol]. H+/K+ Gastric/Non-Gastric P-ATPase And ABC ATPase, periplasmatic (EC 3.6.3.10, 3.6.3.12), no gene assigned.
- H2O + Hesperetin 3,7-Diglucuronide -> D-glucuronate + Hesperetin 7-O-Glucuronide (Aglycone Of Hesperidin) in the cytosol. Hesperetin 3 7-Diglucuronide beta-glucuronidase, encoded by 469008.4.2088_56.peg.
- H2O + Hesperetin 7-O-Glucuronide (Aglycone Of Hesperidin) -> D-glucuronate + Hesperetin in the cytosol. Hesperetin 7-O-Glucuronide (Aglycone Of Hesperidin) beta-glucuronidase, encoded by 469008.4.2088_56.peg.
- H2O + Hesperetin 3,7-Diglucuronide -> D-glucuronate + Hesperetin 3-O-Glucuronide (Aglycone Of Hesperidin) in the cytosol. Hesperetin 3 7-Diglucuronide beta-glucuronidase, encoded by 469008.4.2088_56.peg.
- H2O + Hesperetin 3-O-Glucuronide (Aglycone Of Hesperidin) -> D-glucuronate + Hesperetin in the cytosol. Hesperetin 3-O-Glucuronide (Aglycone Of Hesperidin) beta-glucuronidase, encoded by 469008.4.2088_56.peg.
- H2O + Hesperetin 3-O-Glucuronide 7-Sulfate -> D-glucuronate + H+ + Hesperetin 7-O-Sulfate in the cytosol. Hesperetin 3-O-Glucuronide 7-Sulfate beta-glucuronidase, encoded by 469008.4.2088_56.peg.
- H2O + Hesperetin 7-O-Glucuronide 3-Sulfate -> D-glucuronate + H+ + Hesperetin 3-O-Sulfate in the cytosol. Hesperetin 7-O-Glucuronide 3-Sulfate beta-glucuronidase, encoded by 469008.4.2088_56.peg.
- H2O + ibuprofen acyl glucuronide -> D-glucuronate + H+ + ibuprofen-S in the cytosol. ibuprofen acyl glucuronide beta-glucuronidase, encoded by 469008.4.2088_56.peg.
- H2O + Indomethacin Glucuronide -> D-glucuronate + H+ + Indomethacin in the cytosol. Indomethacin Glucuronide beta-glucuronidase, encoded by 469008.4.2088_56.peg.
- H2O + Indanyl Glucuronide M1 -> D-glucuronate + H+ + Indinavir in the cytosol. Indanyl Glucuronide M1 beta-glucuronidase, encoded by 469008.4.2088_56.peg.
- Acetyl-CoA + Isoniazid <-> N-Acetylisoniazid + CoA in the cytosol. 5-aminosalicylic acid acetylation, encoded by 469008.4.2241_48.peg.
- H2O + Isosorbide 5-Mononitrate 2-Beta-D-Glucuronide -> D-glucuronate + Isosorbide 5-Mononitrate in the cytosol. Isosorbide 5-Mononitrate 2-Beta-D-Glucuronide beta-glucuronidase, encoded by 469008.4.2088_56.peg.
- H2O + Ketoprofen Glucuronide -> D-glucuronate + H+ + Ketoprofen (2-(3-Benzoylphenyl)Propionic Acid) in the cytosol. Ketoprofen Glucuronide beta-glucuronidase, encoded by 469008.4.2088_56.peg.
- H2O + Losartan-N1-glucuronide -> D-glucuronate + H+ + Losartan in the cytosol. Losartan-N1-glucuronide beta-glucuronidase, encoded by 469008.4.2088_56.peg.
- H2O + Losartan-M4 (glucuronide derivative) -> D-glucuronate + H+ + Losartan-E3174/ losartan-M6 in the cytosol. Losartan-M4 (glucuronide derivative) beta-glucuronidase, encoded by 469008.4.2088_56.peg.
- H2O + Losartan-N2-glucuronide / Losartan-M7 -> D-glucuronate + H+ + Losartan in the cytosol. Losartan-N2-glucuronide / Losartan-M7 beta-glucuronidase, encoded by 469008.4.2088_56.peg.
- H2O + Midazolam-Glucuronide -> D-glucuronate + H+ + Midazolam in the cytosol. Midazolam-glucuronide beta-glucuronidase, encoded by 469008.4.2088_56.peg.
- H2O + Midazolam Glucuronide -> D-glucuronate + Midazolam in the cytosol. Midazolam Glucuronide beta-glucuronidase, encoded by 469008.4.2088_56.peg.
- H2O + Misonidazole Glucuronide -> D-glucuronate + Misonidazole in the cytosol. Misonidazole Glucuronide beta-glucuronidase, encoded by 469008.4.2088_56.peg.
- H2O + Morphine 3-Glucuronide -> D-glucuronate + H+ + Morphine in the cytosol. Morphine 3-Glucuronide beta-glucuronidase, encoded by 469008.4.2088_56.peg.
- H2O + Morphine 6-Glucuronide -> D-glucuronate + H+ + Morphine in the cytosol. Morphine 6-Glucuronide beta-glucuronidase, encoded by 469008.4.2088_56.peg.
- H2O + Metronidazole Beta-D-Glucuronide -> D-glucuronate + Metronidazole in the cytosol. Metronidazole Beta-D-Glucuronide beta-glucuronidase, encoded by 469008.4.2088_56.peg.
- H2O + Nisoldipine (M5) Glucuronide -> D-glucuronate + H+ + Nisoldipine (M5) in the cytosol. Nisoldipine (M5) Glucuronide beta-glucuronidase, encoded by 469008.4.2088_56.peg.
- H2O + H+ + Norverapamil Glucuronide -> D-glucuronate + Norverapamil in the cytosol. Norverapamil Glucuronide beta-glucuronidase, encoded by 469008.4.2088_56.peg.
- Norverapamil [cytosol] -> Norverapamil [periplasm]. beta-glucuronidase reaction product export Norverapamil, periplasmatic, no gene assigned.
- 3 H+ [periplasm] + 3 NADPH [cytosol] + Nitrazepam, Benzalin, Neozepam [periplasm] <-> 7-Amino Nitrozepam [periplasm] + 2 H2O [periplasm] + 3 NADP+ [cytosol]. Nitrazepam Microbiota nitroreduction, periplasmatic, no gene assigned.
- N-Hydroxylated Phenacetin Glucuronide + H2O -> N-Hydroxylated Phenacetin + D-glucuronate in the cytosol. N-Hydroxylated Phenacetin Glucuronide beta-glucuronidase, encoded by 469008.4.2088_56.peg.
- H2O + O-Desmethylepigalantamine Glucuronide -> D-glucuronate + O-Desmethylepigalantamine in the cytosol. O-Desmethylepigalantamine Glucuronide beta-glucuronidase, encoded by 469008.4.2088_56.peg.
- H2O + O-Desmethylgalantamine Glucuronide -> D-glucuronate + O-Desmethylgalantamine in the cytosol. O-Desmethylgalantamine Glucuronide beta-glucuronidase, encoded by 469008.4.2088_56.peg.
- H2O + Etravarine Monohydroxylated Glucuronide (M7) -> D-glucuronate + H+ + Etravarine Monohydroxylated (M1, M2, M3) in the cytosol. Etravarine Monohydroxylated Glucuronide (M7) beta-glucuronidase, encoded by 469008.4.2088_56.peg.
- H2O + Phenobarbital O-Glucuronide -> D-glucuronate + P-Hydroxyphenobarbital in the cytosol. Phenobarbital O-Glucuronide beta-glucuronidase, encoded by 469008.4.2088_56.peg.
- H2O + 3-(3-Hydroxyphenyl)Propionate Glucuronide -> D-glucuronate + p-hydroxyphenylpropionic acid in the cytosol. 3-(3-Hydroxyphenyl)Propionate Glucuronide beta-glucuronidase, encoded by 469008.4.2088_56.peg.
- H2O + Phenacetin Glucuronide -> N-Hydroxylated Phenacetin + D-glucuronate in the cytosol. Phenacetin Glucuronide beta-glucuronidase, encoded by 469008.4.2088_56.peg.
- H2O + Probenecid Acyl Beta-D-Glucuronide -> D-glucuronate + H+ + Probenecid in the cytosol. Probenecid Acyl Beta-D-Glucuronide beta-glucuronidase, encoded by 469008.4.2088_56.peg.
- H2O + Prontosil Glucuronide -> D-glucuronate + Prontosil in the cytosol. Prontosil Glucuronide beta-glucuronidase, encoded by 469008.4.2088_56.peg.
- H2O + Propranolol Glucuronide -> D-glucuronate + Propranolol in the cytosol. Propranolol Glucuronide beta-glucuronidase, encoded by 469008.4.2088_56.peg.
- H2O + Paroxetine Mii Glucuronide -> D-glucuronate + H+ + Paroxetine Mii in the cytosol. Paroxetine Mii Glucuronide beta-glucuronidase, encoded by 469008.4.2088_56.peg.
- H2O + Paroxetine Mi Glucuronide -> D-glucuronate + H+ + Paroxetine Mi in the cytosol. Paroxetine Mi Glucuronide beta-glucuronidase, encoded by 469008.4.2088_56.peg.
- 2 H2O + pitavastatin-glucuronide -> 2 D-glucuronate + 2 H+ + pitavastatin in the cytosol. pitavastatin-glucuronide beta-glucuronidase, encoded by 469008.4.2088_56.peg.
- H2O + pravastatin glucuronide -> D-glucuronate + pravastatin in the cytosol. pravastatin glucuronide beta-glucuronidase, encoded by 469008.4.2088_56.peg.
- H2O + Lactam N-Glucuronide Of R406 -> D-glucuronate + H+ + R406 in the cytosol. Lactam N-Glucuronide Of R406 beta-glucuronidase, encoded by 469008.4.2088_56.peg.
- H2O + Glucuronide R529 -> D-glucuronate + H+ + R529 in the cytosol. Glucuronide R529 beta-glucuronidase, encoded by 469008.4.2088_56.peg.
- H2O + regorafenib-N-ß-glucuronide -> D-glucuronate + H+ + Regorafenib in the cytosol. Regorafenib-glucuronide beta-glucuronidase, encoded by 469008.4.2088_56.peg.
- H2O + Repaglinide Acyl-Beta-D-Glucuronide -> D-glucuronate + H+ + Repaglinide in the cytosol. Repaglinide Acyl-Beta-D-Glucuronide beta-glucuronidase, encoded by 469008.4.2088_56.peg.
- H2O + SKF 104557 Carbamyl Glucuronide -> CO2 + D-glucuronate + H+ + SKF 104557 (N-Despropyl Ropinirole) in the cytosol. SKF 104557 Carbamyl Glucuronide beta-glucuronidase, encoded by 469008.4.2088_56.peg.
- H2O + SKF 96990 Glucuronide -> D-glucuronate + SKF 96990 in the cytosol. SKF 96990 Glucuronide beta-glucuronidase, encoded by 469008.4.2088_56.peg.
- H2O + SKF 89124 Glucuronide -> D-glucuronate + Hydroxy Ropinirole in the cytosol. SKF 89124 Glucuronide beta-glucuronidase, encoded by 469008.4.2088_56.peg.
- 2 H2O + rosuvastatin-glucuronide -> 2 D-glucuronate + 2 H+ + rosuvastatin in the cytosol. rosuvastatin-glucuronide beta-glucuronidase, encoded by 469008.4.2088_56.peg.
- R-6-Hydroxywarfarin Glucuronate + H2O -> R-6-Hydroxywarfarin + D-glucuronate + 2 H+ in the cytosol. R-6-Hydroxywarfarin Glucuronate beta-glucuronidase, encoded by 469008.4.2088_56.peg.
- R-7-Hydroxy Warfarin Glucuronate + H2O -> R-7-Hydroxywarfarin + D-glucuronate + 2 H+ in the cytosol. R-7-Hydroxy Warfarin Glucuronate beta-glucuronidase, encoded by 469008.4.2088_56.peg.
- R-8-Hydroxywarfarin Glucuronate + H2O -> R-8-Hydroxywarfarin + D-glucuronate + 2 H+ in the cytosol. R-8-Hydroxywarfarin Glucuronate beta-glucuronidase, encoded by 469008.4.2088_56.peg.
- H2O + SCH 488128 -> Ezetimibe + D-glucuronate in the cytosol. SCH 488128 beta-glucuronidase, encoded by 469008.4.2088_56.peg.
- H2O + SCH 57871 Glucuronide -> D-glucuronate + SCH 57871 in the cytosol. SCH 57871 Glucuronide beta-glucuronidase, encoded by 469008.4.2088_56.peg.
- 2-Demethylmenaquinol 8 [cytosol] + selenate [periplasm] -> 2-Demethylmenaquinone 8 [cytosol] + H2O [periplasm] + selenite [periplasm]. Selenate reductase (2-demethylmenaquinone), periplasmatic, no gene assigned.
- Menaquinol 8 [cytosol] + selenate [periplasm] -> H2O [periplasm] + Menaquinone 8 [cytosol] + selenite [periplasm]. Selenate reductase (Menaquinol), periplasmatic, no gene assigned.
- H2O + Nw 1689 Acyl Glucuronide -> D-glucuronate + H+ + Nw 1689 (N-Dealkylated Safinamide) in the cytosol. Nw 1689 Acyl Glucuronide beta-glucuronidase, encoded by 469008.4.2088_56.peg.
- H2O + Sulfathiazole Glucuronide -> D-glucuronate + Sulfathiazole in the cytosol. Sulfathiazole Glucuronide beta-glucuronidase, encoded by 469008.4.2088_56.peg.
- H2O + simvastatin-acyl-glucuronide -> D-glucuronate + H+ + simvastatin dihydroxy acid form in the cytosol. simvastatin-acyl-glucuronide beta-glucuronidase, encoded by 469008.4.2088_56.peg.
- H2O + 2-Sulfamoylacetylphenol Glucuronide -> D-glucuronate + H+ + 2-Sulfamoylacetylphenol in the cytosol. 2-Sulfamoylacetylphenol Glucuronide beta-glucuronidase, encoded by 469008.4.2088_56.peg.
- H2O + SN38 glucuronide -> D-glucuronate + H+ + SN-38 in the cytosol. SN38 glucuronide beta-glucuronidase, encoded by 469008.4.2088_56.peg.
- H2O + Sulfinpyrazone Glucuronide -> D-glucuronate + Sulfinpyrazone in the cytosol. Sulfinpyrazone Glucuronide beta-glucuronidase, encoded by 469008.4.2088_56.peg.
- H2O + Sulfinpyrazone Sulfone Glucuronide -> D-glucuronate + Sulfinpyrazone Sulfone in the cytosol. Sulfinpyrazone Sulfone Glucuronide beta-glucuronidase, encoded by 469008.4.2088_56.peg.
- H2O + Sitagliptin M3 (Ether Glucuronide Conjugate Of A Hydroxylated Derivative) -> D-glucuronate + Sitagliptin in the cytosol. Sitagliptin M3 (Ether Glucuronide Conjugate Of A Hydroxylated Derivative) beta-glucuronidase, encoded by 469008.4.2088_56.peg.
- H2O + H+ + Sitagliptin M4 (N-Carbomyl Glucuronide Conjugate) -> CO2 + D-glucuronate + Sitagliptin in the cytosol. Sitagliptin M4 (N-Carbomyl Glucuronide Conjugate) beta-glucuronidase, encoded by 469008.4.2088_56.peg.
- S-4-Hydroxywarfarin Glucuronate + H2O -> S-4-Hydroxywarfarin + D-glucuronate + 2 H+ in the cytosol. S-4-Hydroxywarfarin Glucuronate beta-glucuronidase, encoded by 469008.4.2088_56.peg.
- S-6-Hydroxywarfarin Glucuronate + H2O -> S-6-Hydroxywarfarin + D-glucuronate + 2 H+ in the cytosol. S-6-Hydroxywarfarin Glucuronate beta-glucuronidase, encoded by 469008.4.2088_56.peg.
- H2O + N-(2-Methyl-3-Chlorophenyl)-Anthranilic Acid -> D-glucuronate + H+ + Tolfenamic Acid in the cytosol. N-(2-Methyl-3-Chlorophenyl)-Anthranilic Acid beta-glucuronidase, encoded by 469008.4.2088_56.peg.
- H2O + Troglitazone Glucuronide -> D-glucuronate + Troglitazone in the cytosol. Troglitazone Glucuronide beta-glucuronidase, encoded by 469008.4.2088_56.peg.
- 2 H+ [periplasm] + NADH [cytosol] + NADP+ [cytosol] -> 2 H+ [cytosol] + NAD+ [cytosol] + NADPH [cytosol]. NAD(P) transhydrogenase, periplasmatic (EC 1.6.1.1), no gene assigned.
- H2O + N-(2-Hydroxymethyl-3-Chlorophenyl)-Anthranilic Acid -> D-glucuronate + H+ + Tolfenamic Acid 2 in the cytosol. N-(2-Hydroxymethyl-3-Chlorophenyl)-Anthranilic Acid beta-glucuronidase, encoded by 469008.4.2088_56.peg.
- H2O + N-(2-Hydroxymethyl-3-Chloro-4-Hydroxyphenyl)-Anthranilic Acid -> D-glucuronate + H+ + Tolfenamic Acid 2A in the cytosol. N-(2-Hydroxymethyl-3-Chloro-4-Hydroxyphenyl)-Anthranilic Acid beta-glucuronidase, encoded by 469008.4.2088_56.peg.
- H2O + N-(2-Formyl-3-Chlorophenyl) Anthranilic Acid -> D-glucuronate + H+ + Tolfenamic Acid 3 in the cytosol. N-(2-Formyl-3-Chlorophenyl) Anthranilic Acid beta-glucuronidase, encoded by 469008.4.2088_56.peg.
- H2O + Tolfenamic Acid M4A -> D-glucuronate + H+ + Tolfenamic Acid 1A in the cytosol. Tolfenamic Acid M4A beta-glucuronidase, encoded by 469008.4.2088_56.peg.
- H2O + N-(2-Methyl-3- Chloro-4-Hydroxyphenyl)-Anthranilic Acid -> D-glucuronate + H+ + Tolfenamic Acid 1A in the cytosol. N-(2-Methyl-3- Chloro-4-Hydroxyphenyl)-Anthranilic Acid beta-glucuronidase, encoded by 469008.4.2088_56.peg.
- H2O + Tolfenamic Acid M5A -> D-glucuronate + Tolfenamic Acid 1B in the cytosol. Tolfenamic Acid M5A beta-glucuronidase, encoded by 469008.4.2088_56.peg.
- H2O + Tolfenamic Acid M5B -> D-glucuronate + N-(2-Methyl-3-Chloro-5-Hydroxyphenyl)-Anthranilic Acid in the cytosol. Tolfenamic Acid M5B beta-glucuronidase, encoded by 469008.4.2088_56.peg.
- H2O + N-(2-Methyl-3-Chloro-5-Hydroxyphenyl)-Anthranilic Acid -> D-glucuronate + H+ + Tolfenamic Acid 1B in the cytosol. N-(2-Methyl-3-Chloro-5-Hydroxyphenyl)-Anthranilic Acid beta-glucuronidase, encoded by 469008.4.2088_56.peg.
- H2O + N-(2-Carboxy-3-Chlorophenyl)-Anthranilic Acid -> D-glucuronate + H+ + Tolfenamic Acid 4 in the cytosol. N-(2-Carboxy-3-Chlorophenyl)-Anthranilic Acid beta-glucuronidase, encoded by 469008.4.2088_56.peg.
- H2O + N-(2-Methyl-3-Chloro-4-Metoxyphenyl)-Anthranilic Acid -> D-glucuronate + H+ + Tolfenamic Acid 1X in the cytosol. N-(2-Methyl-3-Chloro-4-Metoxyphenyl)-Anthranilic Acid beta-glucuronidase, encoded by 469008.4.2088_56.peg.
- H2O + Telmisartan Glucuronide -> D-glucuronate + H+ + Telmisartan in the cytosol. Telmisartan Glucuronide beta-glucuronidase, encoded by 469008.4.2088_56.peg.
- H2O + Tolcapone N-Acetyl Amino Glucuronide -> D-glucuronate + Tolcapone N-Acetyl Amino Metabolite in the cytosol. Tolcapone N-Acetyl Amino Glucuronide beta-glucuronidase, encoded by 469008.4.2088_56.peg.
- H2O + Tolcapone Amine Glucuronide -> D-glucuronate + Tolcapone Amine Derivative in the cytosol. Tolcapone Amine Glucuronide beta-glucuronidase, encoded by 469008.4.2088_56.peg.
- H2O + Tolcapone 3-Beta-D-Glucuronide -> D-glucuronate + Tolcapone in the cytosol. Tolcapone 3-Beta-D-Glucuronide beta-glucuronidase, encoded by 469008.4.2088_56.peg.
- H2O + Tempol 1-O-Glucuronide And 4-O-Glucoside -> D-glucuronate + H+ + Tempol 4-O-Glucoside in the cytosol. Tempol 1-O-Glucuronide And 4-O-Glucoside beta-glucuronidase, encoded by 469008.4.2088_56.peg.
- H2O + Tempol 4-O-Glucuronide -> D-glucuronate + H+ + Tempol Hydroxylamine in the cytosol. Tempol 4-O-Glucuronide beta-glucuronidase, encoded by 469008.4.2088_56.peg.
- H2O + thiomethyl-sulphoxide-acetaminophen-glucuronide -> D-glucuronate + thiomethyl-sulphoxide-conjugate-acetaminophen in the cytosol. thiomethyl-sulphoxide-acetaminophen-glucuronide beta-glucuronidase, encoded by 469008.4.2088_56.peg.
- 2 S-Adenosyl-L-homocysteine + Eltrombopag M3 (Glucuronide Conjugate) + 4 H+ + 2 NADH -> 2 S-Adenosyl-L-methionine + D-glucuronate + 2 NAD+ + Sb-611855 (Intermediate Of M3) in the cytosol. Eltrombopag M3 (Glucuronide Conjugate) beta-glucuronidase, encoded by 469008.4.2088_56.peg.
- S-Adenosyl-L-methionine + glucuronide-conjugate of 3-methoxy-acetaminophen + H2O -> 3-methoxy-acetaminophen + S-Adenosyl-L-homocysteine + D-glucuronate + H+ in the cytosol. glucuronide-conjugate of 3-methoxy-acetaminophen beta-glucuronidase, encoded by 469008.4.2088_56.peg.

Genes: 469008.4.2088_56.peg, 469008.4.2241_48.peg, 469008.4.3431.peg